A KEGG organism pathway
Organism: Leuconostoc mesenteroides subsp. mesenteroides J18 (Prokaryotes > Bacteria > Bacilli > Leuconostoc)
The steps and any description are KEGG's general ones. This genome's genes are matched to them by orthology.

Reactions:
* Dihydropteroate => Dihydrofolate. ATP + Dihydropteroate + L-Glutamate <=> ADP + Orthophosphate + Dihydrofolate (R02237, EC 6.3.2.12, 6.3.2.17). Catalysed by dihydrofolate synthase / folylpolyglutamate synthase: MI1_01995, MI1_03355.
* Dihydrofolate <=> Tetrahydrofolate. Tetrahydrofolate + NAD+ <=> Dihydrofolate + NADH + H+ (R00936, EC 1.5.1.3). Catalysed by dihydrofolate reductase: MI1_03470.
* Dihydrofolate <=> Tetrahydrofolate. Tetrahydrofolate + NADP+ <=> Dihydrofolate + NADPH + H+ (R00939, EC 1.5.1.3). Catalysed by dihydrofolate reductase: MI1_03470.
* GTP => 2,5-Diamino-6-(5-phospho-D-ribosylamino)pyrimidin-4(3H)-one. GTP + 4 H2O <=> Formate + 2,5-Diamino-6-(5-phospho-D-ribosylamino)pyrimidin-4(3H)-one + 2 Orthophosphate (R00425, EC 3.5.4.25). Catalysed by 3,4-dihydroxy 2-butanone 4-phosphate synthase / GTP cyclohydrolase II: MI1_03805.
* 4-(beta-D-Ribofuranosyl)aniline 5'-phosphate + 6-Hydroxymethyl-7,8-dihydropterin diphosphate => N-[(7,8-Dihydropterin-6-yl)methyl]-4-(beta-D-ribofuranosyl)aniline 5'-phosphate. 6-Hydroxymethyl-7,8-dihydropterin diphosphate + 4-(beta-D-Ribofuranosyl)aniline 5'-phosphate <=> N-[(7,8-Dihydropterin-6-yl)methyl]-4-(beta-D-ribofuranosyl)aniline 5'-phosphate + Diphosphate (R10339, EC 2.5.1.105). Catalysed by 7,8-dihydropterin-6-yl-methyl-4-(beta-D-ribofuranosyl)aminobenzene 5'-phosphate synthase: MI1_08340.
* Dihydrofolate <=> Folate. Dihydrofolate + NAD+ <=> Folate + NADH + H+ (R02235, EC 1.5.1.3). Catalysed by dihydrofolate reductase: MI1_03470.
* Folate => Tetrahydrofolate. Tetrahydrofolate + 2 NAD+ <=> Folate + 2 NADH + 2 H+ (R00937, EC 1.5.1.3). Catalysed by dihydrofolate reductase: MI1_03470.
* Tetrahydrofolate <=> THF-L-glutamate. ATP + Tetrahydrofolate + L-Glutamate <=> ADP + Orthophosphate + THF-L-glutamate (R00942, EC 6.3.2.17). Catalysed by dihydrofolate synthase / folylpolyglutamate synthase: MI1_01995, MI1_03355.
* Folate => Tetrahydrofolate. Tetrahydrofolate + 2 NADP+ <=> Folate + 2 NADPH + 2 H+ (R00940, EC 1.5.1.3). Catalysed by dihydrofolate reductase: MI1_03470.
* Dihydrofolate <=> Folate. Dihydrofolate + NADP+ <=> Folate + NADPH + H+ (R02236, EC 1.5.1.3). Catalysed by dihydrofolate reductase: MI1_03470.
* 7,8-Dihydrobiopterin => Tetrahydrobiopterin. Tetrahydrobiopterin + NADP+ <=> 7,8-Dihydrobiopterin + NADPH + H+ (R11765, EC 1.5.1.3). Catalysed by dihydrofolate reductase: MI1_03470.
* THF-polyglutamate <=> THF-polyglutamate. ATP + THF-polyglutamate(n) + L-Glutamate <=> ADP + Orthophosphate + THF-polyglutamate(n+1) (R04241, EC 6.3.2.17). Catalysed by dihydrofolate synthase / folylpolyglutamate synthase: MI1_01995, MI1_03355.

Name of this pathway: Folate biosynthesis - Leuconostoc mesenteroides subsp. mesenteroides J18
KEGG pathway lmm00790
Class: Metabolism > Metabolism of cofactors and vitamins
